Cardiolipin Biosynthesis CL(i-14:0/i-16:0/22:0/25:0) (PW603528)

Organism: Bos taurus
Category: Metabolic
Propagated by homology from PW463851

Description
Cardiolipin (CL) is an important component of the inner mitochondrial membrane where it constitutes about 20% of the total lipid composition. It is essential for the optimal function of numerous enzymes that are involved in mitochondrial energy metabolism (Wikipedia). Cardiolipin biosynthesis occurs mainly in the mitochondria, but there also exists an alternative synthesis route for CDP-diacylglycerol that takes place in the endoplasmic reticulum. This second route may supplement this pathway. All membrane-localized enzymes are coloured dark green in the image. First, dihydroxyacetone phosphate (or glycerone phosphate) from glycolysis is used by the cytosolic enzyme glycerol-3-phosphate dehydrogenase [NAD(+)] to synthesize sn-glycerol 3-phosphate. Second, the mitochondrial outer membrane enzyme glycerol-3-phosphate acyltransferase esterifies an acyl-group to the sn-1 position of sn-glycerol 3-phosphate to form 1-acyl-sn-glycerol 3-phosphate (lysophosphatidic acid or LPA). Third, the enzyme 1-acyl-sn-glycerol-3-phosphate acyltransferase converts LPA into phosphatidic acid (PA or 1,2-diacyl-sn-glycerol 3-phosphate) by esterifying an acyl-group to the sn-2 position of the glycerol backbone. PA is then transferred to the inner mitochondrial membrane to continue cardiolipin synthesis. Fourth, magnesium-dependent phosphatidate cytidylyltransferase catalyzes the conversion of PA into CDP-diacylglycerol. Fifth, CDP-diacylglycerol--glycerol-3-phosphate 3-phosphatidyltransferase synthesizes phosphatidylglycerophosphate (PGP). Sixth, phosphatidylglycerophosphatase and protein-tyrosine phosphatase dephosphorylates PGP to form phosphatidylglycerol (PG). Last, cardiolipin synthase catalyzes the synthesis of cardiolipin by transferring a phosphatidyl group from a second CDP-diacylglycerol to PG. It requires a divalent metal cation cofactor.

Proteins
Glycerol-3-phosphate dehydrogenase [NAD(+)], cytoplasmic (GPD1, Q5EA88); Glycerol-3-phosphate dehydrogenase [NAD(+)], cytoplasmic (GPD1, Q2HJE6); Phosphatidate cytidylyltransferase 2 (CDS2, A0JNC1); CDP-diacylglycerol--glycerol-3-phosphate 3-phosphatidyltransferase, mitochondrial (PGS1, Q2KJ28); Glycerol-3-phosphate acyltransferase; 1-Acyl-sn-glycerol-3-phosphate acyltransferase epsilon; Phosphatidylglycerophosphatase and protein-tyrosine phosphatase 1; Cardiolipin synthase

Genes in the diagram
GPAM, AGPAT4, PTPMT1, CRLS1

Metabolites
CDP-DG(22:0/25:0); CDP-DG(i-14:0/i-16:0); Coenzyme A; Cytidine monophosphate; Cytidine triphosphate; Dihydroxyacetone phosphate; Glycerol 3-phosphate; Hydrogen Ion; Isohexadecanoyl-CoA; Isotetradecanoyl-CoA; LysoPA(i-14:0/0:0); NAD; NADH; PA(i-14:0/i-16:0); PG(16:0/16:0); PGP(i-14:0/i-16:0); Phosphate; Pyrophosphate; Water

Reactions among these elements
1. Dihydroxyacetone phosphate + NADH => Glycerol 3-phosphate + NAD; catalysed by Glycerol-3-phosphate dehydrogenase [NAD(+)], cytoplasmic (GPD1)
2. Isotetradecanoyl-CoA + Glycerol 3-phosphate => Coenzyme A + LysoPA(i-14:0/0:0); catalysed by Glycerol-3-phosphate acyltransferase
3. LysoPA(i-14:0/0:0) + Isohexadecanoyl-CoA => PA(i-14:0/i-16:0) + Coenzyme A; catalysed by 1-Acyl-sn-glycerol-3-phosphate acyltransferase epsilon
4. Cytidine triphosphate + PA(i-14:0/i-16:0) => Pyrophosphate + CDP-DG(i-14:0/i-16:0); catalysed by Phosphatidate cytidylyltransferase 2
5. CDP-DG(i-14:0/i-16:0) + Glycerol 3-phosphate => PGP(i-14:0/i-16:0) + Cytidine monophosphate; catalysed by CDP-diacylglycerol--glycerol-3-phosphate 3-phosphatidyltransferase, mitochondrial